R_gnavus (DriesClose/Validation-PaRMMoSaHN): Entner-Doudoroff shunt
Organism: an organism or community that the file does not name
5 reactions and 5 genes.

- 6-Phospho-D-gluconate -> H2O + 2-Keto-3-deoxy-6-phosphogluconate in the cytosol. 6-Phospho-D-gluconate hydro-lyase(2-dehydro-3-deoxy-6-phospho-D-gluconate-forming) (EC 4.2.1.12), encoded by BPNJPA_06200 or BPNJPA_09130.
- 2-Keto-3-deoxy-6-phosphogluconate <-> Pyruvate + Glyceraldehyde3-phosphate in the cytosol. 2-dehydro-3-deoxy-D-gluconate-6-phosphate D-glyceraldehyde-3-phosphate-lyase (EC 4.1.2.55, 4.1.2.14), encoded by BPNJPA_12335.
- 2-Dehydro-3-deoxy-D-galactonate 6-phosphate <-> Pyruvate + Glyceraldehyde3-phosphate in the cytosol. 2-dehydro-3-deoxy-D-galactonate-6-phosphate D-glyceraldehyde-3-phosphate-lyase (pyruvate-forming) (EC 4.1.2.55, 4.1.2.14), encoded by BPNJPA_12335.
- (2R)-2-hydroxy-4-oxopentanedioate <-> Pyruvate + Glyoxalate in the cytosol. D-4-Hydroxy-2-oxoglutarate glyoxylate-lyase (EC 4.1.1.112, 4.1.1.3, 7.2.4.2), encoded by BPNJPA_07125 and BPNJPA_07130.
- 6-Phospho-D-gluconate -> H2O + 2-Dehydro-3-deoxy-D-galactonate 6-phosphate in the cytosol. 6-Phospho-D-gluconate hydro-lyase(2-dehydro-3-deoxy-6-phospho-D-gluconate-forming) (EC 4.2.1.12), encoded by BPNJPA_06200 or BPNJPA_09130.